One subsystem of SRR9220463.asm1 (Gibbons-Lab/2021_microbiome_course_data), a genome-scale metabolic model of an organism or community that the file does not name: 4 reactions and 7 genes.
The model file names no subsystems; reactions are grouped by the subsystem or pathway that their identifiers have in BiGG, VMH, KEGG or MetaCyc, so a group may be only a fragment of its pathway.

- Fumarate + Menaquinol 6 -> Menaquinone 6 + Succinate in the cytosol. FRD5 (EC 1.3.99.1), encoded by k141_215_146. MetaNetX MNXR99640.
- ATP + Bicarbonate + Pyruvate -> ADP + H+ + Oxaloacetate + Phosphate in the cytosol. Pyruvate carboxylase (EC 6.4.1.1), encoded by k141_148_231 or k141_148_232. Rhea 20844, 20845; KEGG R00344; MetaNetX MNXR102391.
- Dihydrolipoamide + Nicotinamide adenine dinucleotide -> H+ + Lipoamide + Nicotinamide adenine dinucleotide - reduced in the cytosol. Pyruvate dehydrogenase (dihydrolipoamide dehydrogenase) reversible (EC 1.8.1.4), encoded by k141_158_22 or k141_159_279 or k141_76_14. Rhea 33059, 33060; KEGG R01698; MetaNetX MNXR100066.
- 2-Oxoglutarate + H+ + Lipoamide <-> CO2 + S Succinyldihydrolipoamide in the cytosol. Oxoglutarate dehydrogenase (lipoamide) (EC 1.2.4.2), encoded by k141_211_27. MetaNetX MNXR95657.

Genes: k141_211_27, k141_215_146, k141_148_231, k141_148_232, k141_158_22, k141_159_279, k141_76_14

Subsystem: TCA cycle